Monobactam biosynthesis - Prochlorococcus marinus subsp. marinus CCMP1375
KEGG pathway pma00261
Organism: Prochlorococcus marinus subsp. marinus CCMP1375 (Prokaryotes > Bacteria > Cyanobacteriota > Prochlorococcus)
Derived from the reference map by orthology, which does not show that the pathway is active here.
Class: Metabolism > Biosynthesis of other secondary metabolites

[Reactions]
- L-Aspartate => 4-Phospho-L-aspartate. ATP + L-Aspartate <=> ADP + 4-Phospho-L-aspartate (R00480, EC 2.7.2.4). Catalysed by aspartate kinase: lysC (Pro_1808).
- Sulfate => Adenylyl sulfate. ATP + Sulfate <=> Diphosphate + Adenylyl sulfate (R00529, EC 2.7.7.4). Catalysed by sulfate adenylyltransferase: MET3 (Pro_0256).
- Pyruvate + L-Aspartate 4-semialdehyde => (2S,4S)-4-Hydroxy-2,3,4,5-tetrahydrodipicolinate. L-Aspartate 4-semialdehyde + Pyruvate <=> (2S,4S)-4-Hydroxy-2,3,4,5-tetrahydrodipicolinate + H2O (R10147, EC 4.3.3.7). Catalysed by 4-hydroxy-tetrahydrodipicolinate synthase: dapA (Pro_1813).
- (2S,4S)-4-Hydroxy-2,3,4,5-tetrahydrodipicolinate => 2,3,4,5-Tetrahydrodipicolinate. 2,3,4,5-Tetrahydrodipicolinate + NAD+ + H2O <=> (2S,4S)-4-Hydroxy-2,3,4,5-tetrahydrodipicolinate + NADH + H+ (R04198, EC 1.17.1.8). Catalysed by 4-hydroxy-tetrahydrodipicolinate reductase: dapB (Pro_0904).
- (2S,4S)-4-Hydroxy-2,3,4,5-tetrahydrodipicolinate => 2,3,4,5-Tetrahydrodipicolinate. 2,3,4,5-Tetrahydrodipicolinate + NADP+ + H2O <=> (2S,4S)-4-Hydroxy-2,3,4,5-tetrahydrodipicolinate + NADPH + H+ (R04199, EC 1.17.1.8). Catalysed by 4-hydroxy-tetrahydrodipicolinate reductase: dapB.

[Other genes on the map]
- asd (Pro_1814): Aspartate-semialdehyde dehydrogenase [K00133; EC 1.2.1.11]
